# Histidine metabolism - Leclercia sp. Colony189
KEGG pathway ler00340
Organism: Leclercia sp. Colony189 (Prokaryotes > Bacteria > Enterobacteria > Leclercia)
The steps and any description are KEGG's general ones. This genome's genes are matched to them by orthology.
Class: Metabolism > Amino acid metabolism

## Histidine biosynthesis, PRPP => histidine (module M00026, complete in this genome)
(1) 5-Phospho-alpha-D-ribose 1-diphosphate <=> 1-(5-Phospho-D-ribosyl)-ATP. 1-(5-Phospho-D-ribosyl)-ATP + Diphosphate <=> ATP + 5-Phospho-alpha-D-ribose 1-diphosphate (R01071, EC 2.4.2.17). Catalysed by ATP phosphoribosyltransferase: hisG (GNG29_14785).
(2) 1-(5-Phospho-D-ribosyl)-ATP => Phosphoribosyl-AMP. 1-(5-Phospho-D-ribosyl)-ATP + H2O <=> Phosphoribosyl-AMP + Diphosphate (R04035, EC 3.6.1.31). Catalysed by phosphoribosyl-AMP cyclohydrolase / phosphoribosyl-ATP pyrophosphohydrolase: GNG29_14820.
(3) Phosphoribosyl-AMP => 5-(5-Phospho-D-ribosylaminoformimino)-1-(5-phosphoribosyl)-imidazole-4-carboxamide. Phosphoribosyl-AMP + H2O <=> 5-(5-Phospho-D-ribosylaminoformimino)-1-(5-phosphoribosyl)-imidazole-4-carboxamide (R04037, EC 3.5.4.19). Catalysed by phosphoribosyl-AMP cyclohydrolase / phosphoribosyl-ATP pyrophosphohydrolase: GNG29_14820.
(4) 5-(5-Phospho-D-ribosylaminoformimino)-1-(5-phosphoribosyl)-imidazole-4-carboxamide <=> N-(5'-Phospho-D-1'-ribulosylformimino)-5-amino-1-(5''-phospho-D-ribosyl)-4-imidazolecarboxamide (R04640, EC 5.3.1.16). Catalysed by phosphoribosylformimino-5-aminoimidazole carboxamide ribotide isomerase: hisA (GNG29_14810).
(5) N-(5'-Phospho-D-1'-ribulosylformimino)-5-amino-1-(5''-phospho-D-ribosyl)-4-imidazolecarboxamide => D-erythro-1-(Imidazol-4-yl)glycerol 3-phosphate. N-(5'-Phospho-D-1'-ribulosylformimino)-5-amino-1-(5''-phospho-D-ribosyl)-4-imidazolecarboxamide + L-Glutamine <=> D-erythro-1-(Imidazol-4-yl)glycerol 3-phosphate + 1-(5'-Phosphoribosyl)-5-amino-4-imidazolecarboxamide + L-Glutamate (R04558, EC 4.3.2.10). Catalysed by imidazole glycerol-phosphate synthase subunit HisF: hisF (GNG29_14815); imidazole glycerol-phosphate synthase subunit HisH: hisH (GNG29_14805).
(6) D-erythro-1-(Imidazol-4-yl)glycerol 3-phosphate => 3-(Imidazol-4-yl)-2-oxopropyl phosphate. D-erythro-1-(Imidazol-4-yl)glycerol 3-phosphate <=> 3-(Imidazol-4-yl)-2-oxopropyl phosphate + H2O (R03457, EC 4.2.1.19). Catalysed by imidazoleglycerol-phosphate dehydratase / histidinol-phosphatase: hisB (GNG29_14800).
(7) 3-(Imidazol-4-yl)-2-oxopropyl phosphate <=> L-Histidinol phosphate. L-Histidinol phosphate + 2-Oxoglutarate <=> 3-(Imidazol-4-yl)-2-oxopropyl phosphate + L-Glutamate (R03243, EC 2.6.1.9). Catalysed by histidinol-phosphate aminotransferase: hisC (GNG29_14795).
(8) L-Histidinol phosphate => L-Histidinol. L-Histidinol phosphate + H2O <=> L-Histidinol + Orthophosphate (R03013, EC 3.1.3.15). Catalysed by imidazoleglycerol-phosphate dehydratase / histidinol-phosphatase: hisB.
(9) L-Histidinol => L-Histidinal. L-Histidinol + NAD+ <=> L-Histidinal + NADH + H+ (R03012, EC 1.1.1.23). Catalysed by histidinol dehydrogenase: hisD (GNG29_14790).
(10) L-Histidinal => L-Histidine. L-Histidinal + H2O + NAD+ <=> L-Histidine + NADH + H+ (R01163, EC 1.1.1.23). Catalysed by histidinol dehydrogenase: hisD.

## Histidine degradation, histidine => N-formiminoglutamate => glutamate (module M00045, complete in this genome)
(1) L-Histidine => Urocanate. L-Histidine <=> Urocanate + Ammonia (R01168, EC 4.3.1.3). Catalysed by histidine ammonia-lyase: hutH (GNG29_06835).
(2) Urocanate => 4-Imidazolone-5-propanoate. 4-Imidazolone-5-propanoate <=> Urocanate + H2O (R02914, EC 4.2.1.49). Catalysed by urocanate hydratase: hutU (GNG29_06830).
(3) 4-Imidazolone-5-propanoate => N-Formimino-L-glutamate. 4-Imidazolone-5-propanoate + H2O <=> N-Formimino-L-glutamate (R02288, EC 3.5.2.7). Catalysed by imidazolonepropionase: GNG29_06815.
(4) N-Formimino-L-glutamate => N-Formyl-L-glutamate. Reaction R02286. No gene is listed for this step.
(5) N-Formyl-L-glutamate => L-Glutamate. Reaction R00525. No gene is listed for this step.
  Alternative to steps 4-5: N-Formimino-L-glutamate => L-Glutamate. N-Formimino-L-glutamate + H2O <=> L-Glutamate + Formamide (R02285, EC 3.5.3.8). Catalysed by formiminoglutamase: GNG29_06820.

## Further reactions
  L-Glutamate + L-Cysteine => gamma-L-Glutamyl-L-cysteine. ATP + L-Glutamate + L-Cysteine <=> ADP + Orthophosphate + gamma-L-Glutamyl-L-cysteine (R00894, EC 6.3.2.2). Catalysed by glutamate---cysteine ligase: gshA (GNG29_18015).
  Imidazole-4-acetaldehyde => Imidazole-4-acetate. Imidazole-4-acetaldehyde + NAD+ + H2O <=> Imidazole-4-acetate + NADH + H+ (R04065, EC 1.2.1.3). Catalysed by aldehyde dehydrogenase (NAD+): GNG29_02945.

## Modules complete in this genome
  Histidine biosynthesis, PRPP => histidine (M00026)
  Histidine degradation, histidine => N-formiminoglutamate => glutamate (M00045)
